One subsystem of Brevundimonas-naejangsanensis (paromita98/RECONSTRUCTION-OF-GENOME-SCALE-METABOLIC-MODEL), a genome-scale metabolic model of Brevundimonas naejangsanensis: 3 reactions and 1 gene.

- Pyruvate + L-Phenylalanine <-> L-Alanine + Phenylpyruvate in the cytosol. L-phenylalanine:pyruvate aminotransferase (EC 2.6.1.58), no gene assigned.
- Pyruvate + L-Tyrosine <-> L-Alanine + p-hydroxyphenylpyruvate in the cytosol. L-tyrosine:pyruvate aminotransferase (EC 2.6.1.58), no gene assigned.
- 2-Oxoglutarate + L-Phenylalanine <-> L-Glutamate + Phenylpyruvate in the cytosol. L-Phenylalanine:2-oxoglutarate aminotransferase (EC 2.6.1.1, 2.6.1.57, 2.6.1.27), encoded by NZ_CP032707_1_2413705_2412515.

Subsystem: L-homophenylalanine biosynthesis